Organism: Escherichia coli IAI39
Category: Metabolite Pathway / Metabolic

Description:
Phospholipids are membrane components in E. coli. The major phospholipids of E. coli are phosphatidylethanolamine, phosphatidylglycerol, and cardiolipin. All phospholipids contain sn-glycerol-3-phosphate esterified with fatty acids at the sn-1 and sn-2 positions. The reaction starts from a glycerone phosphate (dihydroxyacetone phosphate) produced in glycolysis. The glycerone phosphate is transformed into an sn-glycerol 3-phosphate (glycerol 3 phosphate) by NADPH-driven glycerol-3-phosphate dehydrogenase. sn-Glycerol 3-phosphate is transformed to a 1-acyl-sn-glycerol 3-phosphate (lysophosphatidic acid). This can be achieved by an sn-glycerol-3-phosphate acyltransferase that interacts either with a long-chain acyl-CoA or with an acyl-[acp]. The 1-acyl-sn-glycerol 3-phosphate is transformed into a 1,2-diacyl-sn-glycerol 3-phosphate (phosphatidic acid) through a 1-acylglycerol-3-phosphate O-acyltransferase. This compound is then converted into a CPD-diacylglycerol through a CTP phosphatidate cytididyltransferase. CPD-diacylglycerol can be transformed either into an L-1-phosphatidylserine or an L-1-phosphatidylglycerol-phosphate through a phosphatidylserine synthase or a phosphatidylglycerophosphate synthase, respectively. The L-1-phosphatidylserine transforms into L-1-phosphatidylethanolamine through a phosphatidylserine decarboxylase. On the other hand, L-1-phosphatidylglycerol-phosphate gets transformed into an L-1-phosphatidyl-glycerol through a phosphatidylglycerophosphatase. These 2 products combine to produce a cardiolipin and an ethanolamine. The L-1 phosphatidyl-glycerol can also interact with cardiolipin synthase resulting in a glycerol and a cardiolipin.

Reactions among these elements:
1. acyl-[acp]  + Glycerol 3-phosphate => a holo-[acyl-carrier protein] + LysoPA(14:0/0:0); catalysed by glycerol-3-phosphate acyltransferase
2. LysoPA(14:0/0:0) + Palmitoleyl-CoA => Coenzyme A + PA(14:0/16:1(9Z)); catalysed by 1-Acyl-sn-glycerol-3-phosphate acyltransferase
3. PA(14:0/16:1(9Z)) + Hydrogen Ion + Cytidine triphosphate => Pyrophosphate + CDP-DG(14:0/16:1(9Z)); catalysed by Phosphatidate cytidylyltransferase
4. PG(14:0/19:0cycw7) + PE(14:0/16:1(9Z)) => Ethanolamine + CL(14:0/16:1(9Z)/14:0/19:0cycw7); catalysed by cardiolipin synthase c
5. PG(14:0/19:0cycw7) + PG(14:0/16:1(9Z)) => Glycerol + CL(14:0/16:1(9Z)/14:0/19:0cycw7); catalysed by cardiolipin synthase
6. Tetradecanoyl-CoA  + Glycerol 3-phosphate => Coenzyme A + LysoPA(14:0/0:0); catalysed by Glycerol-3-phosphate acyltransferase, glycerol-3-phosphate acyltransferase

Proteins:
Glycerol-3-phosphate dehydrogenase [NAD(P)+]; Glycerol-3-phosphate acyltransferase; 1-acyl-sn-glycerol-3-phosphate acyltransferase; Phosphatidate cytidylyltransferase; CDP-diacylglycerol--serine O-phosphatidyltransferase; Phosphatidylserine decarboxylase proenzyme; CDP-diacylglycerol--glycerol-3-phosphate 3-phosphatidyltransferase; Phosphatidylglycerophosphatase B; Phosphatidylglycerophosphatase A; Cardiolipin synthase C; Cardiolipin synthase; Pyruvate dehydrogenase

Genes in the diagram:
gpsA, plsB, plsC, cdsA, pssA, psd, pgsA, pgpB, pgpA, clsC, ybhO, cls

Metabolites:
acyl-[acp] ; a holo-[acyl-carrier protein]; Carbon dioxide; CDP-DG(14:0/16:1(9Z)); CDP-DG(14:0/19:0cycw7); CL(14:0/16:1(9Z)/14:0/19:0cycw7); Coenzyme A; Cytidine monophosphate; Cytidine triphosphate; Dihydroxyacetone phosphate; Ethanolamine; Glycerol; Glycerol 3-phosphate; Hydrogen Ion; L-Serine; LysoPA(14:0/0:0); NADP; NADPH; PA(14:0/16:1(9Z)); Palmitoleyl-CoA; PE(14:0/16:1(9Z)); PG(14:0/16:1(9Z)); PG(14:0/19:0cycw7); PGP(14:0/19:0cycw7); Phosphate; PS(14:0/16:1(9Z)); Pyrophosphate; Tetradecanoyl-CoA ; Water

References:
PMID 8041620, PMID 9278503, PMID 16738553, PMID 10074094, PMID 6251087, PMID 6997313, PMID 1557036, PMID 2995358, PMID 2002065, PMID 9205837, PMID 3042771, PMID 7610040, PMID 3003065, PMID 8195097, PMID 9097040, PMID 2846511, PMID 8940025

Pathway: Phospholipid Biosynthesis CL(14:0/16:1(9Z)/14:0/19:0cycw7) (SMP0603344)